Valine, leucine and isoleucine metabolism in Saccharomyces cerevisiae S288C
Subsystem of The Consensus Genome-Scale Metabolic Model of Yeast (hongzhonglu/digital_cell_course), a genome-scale metabolic model of Saccharomyces cerevisiae S288C. It holds 22 reactions and 11 genes.

- 2-oxobutanoate + H+ + pyruvate → (S)-2-acetyl-2-hydroxybutanoate + CO2 in the mitochondrion. 2-aceto-2-hydroxybutanoate synthase (EC 2.2.1.6), encoded by (ILV6 and ILV2) or ILV2. PMID 8972574.
- (S)-2-acetyl-2-hydroxybutanoate + H+ + NADPH → (2R,3R)-2,3-dihydroxy-3-methylpentanoate + NADP(+) in the mitochondrion. ketol-acid reductoisomerase (2-aceto-2-hydroxybutanoate) (EC 1.1.1.86), encoded by ILV5. PMID 3027658.
- (2R,3R)-2,3-dihydroxy-3-methylpentanoate → (S)-3-methyl-2-oxopentanoate + H2O in the mitochondrion. dihydroxy-acid dehydratase (2,3-dihydroxy-3-methylpentanoate) (EC 4.2.1.9), encoded by ILV3. PMID 14576278.
- 2-oxoglutarate + L-isoleucine ⇌ (S)-3-methyl-2-oxopentanoate + L-glutamate in the mitochondrion. isoleucine transaminase (EC 2.6.1.42), encoded by BAT1. PMID 8798704.
- 2-oxoglutarate + L-leucine ⇌ 4-methyl-2-oxopentanoate + L-glutamate in the mitochondrion. leucine transaminase (EC 2.6.1.42), encoded by BAT1. PMID 8798704.
- 2-oxoglutarate + L-valine ⇌ 3-methyl-2-oxobutanoate + L-glutamate in the mitochondrion. valine transaminase, mitochondiral (EC 2.6.1.42), encoded by BAT1. PMID 9748245.
- 3-methyl-2-oxobutanoate + acetyl-CoA + H2O → 2-isopropylmalate + CoA + H+ in the mitochondrion. 2-isopropylmalate synthase (EC 2.3.3.13), encoded by LEU4. PMID 6090272.
- (2S)-2-isopropyl-3-oxosuccinate + H+ → 4-methyl-2-oxopentanoate + CO2 in the mitochondrion. 2-oxo-4-methyl-3-carboxypentanoate decarboxylation (EC 2.6.1.42), no gene assigned.
- (2R,3S)-3-isopropylmalate ⇌ 2-isopropylmaleic acid + H2O in the cytoplasm. 3-isopropylmalate dehydratase (EC 4.2.1.33), encoded by LEU1. PMID 3071717.
- 2-isopropylmaleic acid + H2O ⇌ 2-isopropylmalate in the cytoplasm. 2-isopropylmalate hydratase (EC 4.2.1.33), encoded by LEU1. PMID 3071717.
- (2R,3S)-3-isopropylmalate + NAD → (2S)-2-isopropyl-3-oxosuccinate + H+ + NADH in the cytoplasm. 3-isopropylmalate dehydrogenase (EC 1.1.1.85), encoded by LEU2. PMID 6297759.
- (2S)-2-isopropyl-3-oxosuccinate + H+ → 4-methyl-2-oxopentanoate + CO2 in the cytoplasm. 2-oxo-4-methyl-3-carboxypentanoate decarboxylation (EC 2.6.1.42), no gene assigned.
- 2-oxoglutarate + L-leucine ⇌ 4-methyl-2-oxopentanoate + L-glutamate in the cytoplasm. leucine transaminase (EC 2.6.1.42), encoded by BAT2. PMID 9748245.
- 2-oxoglutarate + L-isoleucine ⇌ (S)-3-methyl-2-oxopentanoate + L-glutamate in the cytoplasm. isoleucine transaminase (EC 2.6.1.42), encoded by BAT2. PMID 8798704.
- 2-oxoglutarate + L-valine ⇌ 3-methyl-2-oxobutanoate + L-glutamate in the cytoplasm. valine transaminase (EC 2.6.1.42), encoded by BAT2. PMID 9748245.
- H+ + 2 pyruvate → 2-acetyllactic acid + CO2 in the mitochondrion. acetolactate synthase (EC 2.2.1.6), encoded by (ILV6 and ILV2) or ILV2. PMID 8972574.
- 2-acetyllactic acid + H+ + NADPH → (R)-2,3-dihydroxy-3-methylbutanoate + NADP(+) in the mitochondrion. acetohydroxy acid isomeroreductase (EC 1.1.1.86), encoded by ILV5. PMID 8972574.
- (R)-2,3-dihydroxy-3-methylbutanoate → 3-methyl-2-oxobutanoate + H2O in the mitochondrion. dihydroxy-acid dehydratase (2,3-dihydroxy-3-methylbutanoate) (EC 4.2.1.9), encoded by ILV3. PMID 14576278.
- H2O + 3-hydroxy-2-methylpropanoyl-CoA → CoA + H+ + 3-hydroxy-2-methylpropanoate in the mitochondrion. 3-Hydroxy-2-methylpropanoyl-CoA hydrolase (EC 3.1.2.4), encoded by EHD3. added after new annotation (PR #142) | rxnDirection curated (PR #227)
- H2O + NAD + (S)-Methylmalonate semialdehyde ⇌ 2 H+ + NADH + Methylmalonate in the cytoplasm. (S)-Methylmalonate semialdehyde:NAD+ oxidoreductase (EC 1.2.1.3), encoded by HFD1. added after new annotation (PR #142)
- NAD + (2R,3S)-3-methylmalate → 2-oxobutanoate + CO2 + NADH in the cytoplasm. (2R,3S)-3-methylmalate:NAD+ oxidoreductase (EC 1.1.1.-, 1.1.1.85), no gene assigned. metabolites observed in metabolomics data (PR #156)
- H2O + 3-hydroxyisobutyryl-CoA ⇌ CoA + H+ + 3-hydroxyisobutyrate in the mitochondrion. (S)-3-hydroxyisobutyryl-CoA hydrolase (EC 3.1.2.4), encoded by EHD3. New rxns from databases curation (PR #304)